Organism: Rattus norvegicus
Category: Metabolic
Propagated by homology from PW023618

Summary:
A triglyceride (TG, triacylglycerol, TAG, or triacylglyceride) is an ester derived from glycerol and three fatty acids. Triglycerides are the main constituents of body fat in humans and other animals, as well as vegetable fat. They are also present in the blood to enable the bidirectional transference of adipose fat and blood glucose from the liver, and are a major component of human skin oils (Wikipedia). De novo biosynthesis of triglycerides is also known as the phosphatidic acid pathway, and it is mainly associated with the liver and adipose tissue. All membrane-localized enzymes are coloured dark green in the image. First, dihydroxyacetone phosphate (or glycerone phosphate) from glycolysis is used by the cytosolic enzyme glycerol-3-phosphate dehydrogenase [NAD(+)] to synthesize sn-glycerol 3-phosphate. Second, the mitochondrial outer membrane enzyme glycerol-3-phosphate acyltransferase esterifies an acyl-group to the sn-1 position of sn-glycerol 3-phosphate to form 1-acyl-sn-glycerol 3-phosphate (lysophosphatidic acid or LPA). The next three steps are localized to the endoplasmic reticulum membrane. The enzyme 1-acyl-sn-glycerol-3-phosphate acyltransferase converts LPA into phosphatidic acid (1,2-diacyl-sn-glycerol 3-phosphate) by esterifying an acyl-group to the sn-2 position of the glycerol backbone. Next, magnesium-dependent phosphatidate phosphatase catalyzes the conversion of phosphatidic acid into diacylglycerol. Last, the enzyme diacylglycerol O-acyltransferase synthesizes triacylglycerol from diacylglycerol and a fatty acyl-CoA.

Steps:
1. NADH + Dihydroxyacetone phosphate + Hydrogen Ion => NAD + Glycerol 3-phosphate; catalyst: Glycerol-3-phosphate dehydrogenase [NAD(+)], cytoplasmic (Gpd1l)
2. Gondoyl-CoA + Glycerol 3-phosphate => Coenzyme A + LPA(20:1(11Z)/0:0); catalyst: Glycerol-3-phosphate acyltransferase 2, mitochondrial (Gpat2)
3. Transport: LPA(20:1(11Z)/0:0) [Mitochondrial Outer Membrane] => LPA(20:1(11Z)/0:0) [Endoplasmic Reticulum Membrane]
4. Gondoyl-CoA + LPA(20:1(11Z)/0:0) => Coenzyme A + PA(20:1(11Z)/20:1(11Z)); catalyst: 1-acylglycerol-3-phosphate O-acyltransferase 1
5. Water + PA(20:1(11Z)/20:1(11Z)) => Phosphate + DG(20:1(11Z)/20:1(11Z)/0:0); catalyst: Lipin 2
6. Nervonoyl-CoA + DG(20:1(11Z)/20:1(11Z)/0:0) => Coenzyme A + TG(20:1(11Z)/20:1(11Z)/24:1(15Z)); catalyst: Diacylglycerol O-acyltransferase (Dgat1)

Linked pathways:
Glycolysis via Dihydroxyacetone phosphate

Proteins:
Glycerol-3-phosphate dehydrogenase [NAD(+)] (Gpd1l, D3ZAP9); Glycerol-3-phosphate acyltransferase 2, mitochondrial (Gpat2, D3ZI76); 1-acylglycerol-3-phosphate O-acyltransferase 1; Lipin 2; Diacylglycerol O-acyltransferase 1 (Dgat1, Q9ERM3)

Metabolites:
Coenzyme A; DG(20:1(11Z)/20:1(11Z)/0:0); Dihydroxyacetone phosphate; Glycerol 3-phosphate; Gondoyl-CoA; Hydrogen Ion; LPA(20:1(11Z)/0:0); NAD; NADH; Nervonoyl-CoA; PA(20:1(11Z)/20:1(11Z)); Phosphate; TG(20:1(11Z)/20:1(11Z)/24:1(15Z)); Water

Pathway: De Novo Triacylglycerol Biosynthesis TG(20:1(11Z)/20:1(11Z)/24:1(15Z)) (SMP0091624, PW092645)